NAW_salarecon (opencobra/COBRA.tutorials): genome-scale metabolic model of an organism or community that the file does not name
File NAW_salarecon.mat in the GitHub repository opencobra/COBRA.tutorials.
salarecon_bigg_curated.xml

The model has 721 reactions, 530 metabolites and 1104 genes. Metabolites by compartment: cytosol 295, mitochondrion 140, extracellular space 73, peroxisome 15, nucleus 6, inner mitochondrial compartment 1.
The model file names no subsystems; reactions are grouped by the subsystem or pathway that their identifiers have in BiGG, VMH, KEGG or MetaCyc, so a group may be only a fragment of its pathway.

Subsystems (reactions, genes):
- Transport, extracellular: 89, 0
- Exchange and demand reactions: 74, 0
- Nucleotide Salvage Pathway: 61, 163
- Transport, Mitochondrial: 41, 0
- Valine, leucine, and isoleucine metabolism: 25, 60
- Tryptophan metabolism: 21, 39
- Reactions with no subsystem: 21, 20
- Glycolysis / Gluconeogenesis: 20, 113
- Alternate Carbon Metabolism: 20, 73
- Purine and Pyrimidine Biosynthesis: 19, 41
- Urea cycle/amino group metabolism: 17, 56
- Arginine and proline metabolism: 15, 54
- Citric Acid Cycle: 14, 65
- Lysine metabolism: 13, 17
- Glycine, serine and threonine metabolism: 12, 18
- Cofactor and Prosthetic Group Biosynthesis: 12, 33
- Transport, Peroxisomal: 12, 0
- Valine, leucine and isoleucine degradation: 11, 26
- Pyruvate metabolism: 11, 50
- Folate Metabolism: 9, 12
- Pentose phosphate pathway: 8, 27
- Tyrosine metabolism: 8, 15
- Alanine and Aspartate Metabolism: 7, 39
- Glutamate metabolism: 7, 40
- Pyrimidine metabolism: 7, 23
- Oxidative Phosphorylation: 7, 13
- Transport: 7, 0
- Transport, mitochondria: 7, 0
- Histidine metabolism: 6, 24
- Glycine and Serine Metabolism: 6, 20
- Intracellular source/sink: 6, 0
- Intracellular demand: 6, 0
- Purine metabolism: 5, 59
- Methionine Metabolism: 5, 35
- Pyrimidine catabolism: 5, 5
- Transport, Nuclear: 5, 0
- Alternate Carbon and Nitrogen source, Nucleotide Metabolism: 4, 5
- Glycerophospholipid metabolism: 4, 44
- Cysteine Metabolism: 4, 13
- Phenylalanine metabolism: 4, 18
- Taurine and hypotaurine metabolism: 3, 14
- Cholesterol metabolism: 3, 5
- Cell Envelope Biosynthesis: 3, 12
- Nucleotides: 3, 18
- Purine catabolism: 3, 1
- beta-Alanine metabolism: 3, 11
- Tetrahydrobiopterin: 3, 6
- Propanoate metabolism: 2, 4
- Amino acid metabolism: Lysine degradation: 2, 2
- Tyrosine, Tryptophan, and Phenylalanine Metabolism: 2, 14
- Pantothenate and CoA biosynthesis: 2, 23
- Butanoate metabolism: 2, 29
- Phosphoglycerolipid metabolism: 2, 27
- UREA CYCLE: 2, 3
- ROS Detoxification: 2, 3
- Alanine, aspartate and glutamate metabolism: 2, 10
- Glycolysis / Gluconeogenesis;Alanine and aspartate metabolism: 2, 9
- Energy Production and Conversion: 2, 10
- Aminosugar metabolism: 2, 4
- Aminosugars metabolism: 2, 2
- Membrane Lipid Metabolism: 1, 4
- Fatty acid activation: 1, 9
- Xylose Metabolism: 1, 6
- Nitrogen metabolism: 1, 1
- Nucleotides and nucleic acids: 1, 2
- One carbon pool by folate: 1, 2
- Pentose and glucuronate interconversions: 1, 2
- Biomass and maintenance functions: 1, 9
- Glutamate metabolism;Nitrogen metabolism: 1, 5
- Terpenoid backbone biosynthesis: 1, 4
- Inorganic polyphosphates metabolism: 1, 9
- Fatty Acid Metabolism: 1, 2
- Anaplerotic Reactions: 1, 4
- Inositol Metabolism: 1, 3
- Murein Recycling: 1, 1
- Amino acid metabolism: Phenylalanine, Tyrosine, Tryptophan biosynthesis: 1, 2
- Glycerolipid metabolism: 1, 9
- Proline Metabolism: 1, 0
- Purine metabolism (De novo): 1, 1
- IMP Biosynthesis: 1, 3
- TCA cycle: 1, 6
- Glycolysis / Gluconeogenesis;Carbon fixation: 1, 8
- Nicotinate and nicotinamide metabolism: 1, 6
- Methionine and cysteine metabolism: 1, 1
- Threonine and Lysine Metabolism: 1, 1
- Nucleotide Metabolism: 1, 9
- SOB reactions: 1, 0
- Diffusion: 1, 0
- Other: 1, 0
- Fatty acid synthesis: 1, 4
- Cofactor biosynthesis: Folate biosynthesis: 1, 3
- Amino acid metabolism: Phenylalanine metabolism: 1, 3
- Folate biosynthesis: 1, 2
- Pyrimidine Biosynthesis: 1, 0
- Methane metabolism: 1, 0
- Tyr, Phe, Trp Biosynthesis: 1, 2
- NAD Metabolism: 1, 5
- Transport of unknown mechanism: 1, 0
- CoA Biosynthesis: 1, 1

Biomass reaction Protein_biomass: 37.5653 H2O + 37.5653 ATP + 0.636569 L-Aspartate + 0.612876 L-Lysine + 0.647626 L-Glutamate + 0.218771 L-Tyrosine + 0.983286 L-Alanine + 0.345137 L-Arginine + 0.22509 L-Glutamine + 0.218771 L-Asparagine + 0.6342 L-Leucine + 0.567858 L-Valine + 0.413849 L-Isoleucine + 0.108991 L-Methionine + 0.015006 L-Cysteine + 0.396474 L-Serine + 0.621563 Glycine + 0.141372 L-Histidine + 0.287483 L-Phenylalanine + 0.40911 L-Threonine + 0.353825 L-Proline + 0.0600239 L-Tryptophan => 37.5653 H+ + 37.5653 ADP + 37.5653 Phosphate + Protein